One subsystem of Path2Models BMID000000142748, a genome-scale metabolic model of Enterococcus hirae (strain ATCC 9790 / DSM 20160 / JCM 8729 / LMG 6399 / NBRC 3181 / NCIMB 6459 / NCDO 1258): 3 reactions and 2 genes.
The model assigns no subsystems; reactions are grouped by the KEGG pathway of their KEGG reaction, so a group may be only a fragment of its pathway. Arrows are two-way because the pipeline did not curate directions.

1. Succinate-semialdehyde:NADP+ oxidoreductase, EC 1.2.1.16, 1.2.1.79
   2 H(+) + succinate(2-) + NADPH <=> 4-oxobutanoate + H2O + NADP(+)  (intracellular)
   Genes: EHR_06400

2. Succinate-semialdehyde:NAD+ oxidoreductase, EC 1.2.1.16, 1.2.1.24
   2 H(+) + NADH(2-) + succinate(2-) <=> 4-oxobutanoate + H2O + NAD(+)  (intracellular)
   Genes: EHR_06400

3. 3,4-dihydroxyphenylethyleneglycol:NAD+ oxidoreductase, EC 1.1.1.1
   3,4-dihydroxyphenylethyleneglycol + NAD(+) <=> H(+) + NADH(2-) + 3,4-dihydroxymandelaldehyde  (intracellular)
   Genes: EHR_03695

Genes: EHR_06400, EHR_03695

Subsystem: Tyrosine metabolism